One subsystem of Gut microbiome atlas model msp_1331, a genome-scale metabolic model of Hafnia paralvei (metagenomic species pangenome msp_1331): 33 reactions.
The model file names no subsystems; reactions are grouped by the subsystem or pathway that their identifiers have in BiGG, VMH, KEGG or MetaCyc, so a group may be only a fragment of its pathway.

1. Acetyl-CoA:carbon-dioxide ligase (ADP-forming), EC 6.4.1.2
   ATP + Acetyl-CoA + H2CO3 <-> ADP + Phosphate + H+ + Malonyl-CoA  (cytosol)

2. malonyl-ACP:[acyl-carrier-protein] transferase, EC 2.3.1.0, 2.3.1.39, 2.3.1.85, 2.3.1.86
   Malonyl-CoA + ACP <-> CoA + Malonyl-acyl-carrierprotein-  (cytosol)

3. Octanoyl-[acyl-carrier protein]:malonyl-[acyl-carrier-protein], EC 2.3.1.41, 2.3.1.85, 2.3.1.86, 2.3.1.179, 2.3.1.180
   H+ + Octanoyl-ACP + Malonyl-acyl-carrierprotein- -> CO2 + 3-oxodecanoyl-acp + ACP  (cytosol)

4. (3R)-3-Hydroxydecanoyl-[acyl-carrier-protein]:NADP+ oxidoreductase, EC 1.1.1.100, 2.3.1.85, 2.3.1.86
   NADPH + H+ + 3-oxodecanoyl-acp -> NADP + (R)-3-Hydroxydecanoyl-[acyl-carrier protein]  (cytosol)

5. (3R)-3-Hydroxybutanoyl-[acyl-carrier-protein] hydro-lyase, EC 2.3.1.85, 2.3.1.86, 4.2.1.58, 4.2.1.60, 4.2.1.61
   (R)-3-Hydroxydecanoyl-[acyl-carrier protein] <-> H2O + (2E)-Decenoyl-[acp]  (cytosol)

6. Decanoyl-[acyl-carrier protein]:malonyl-CoA, EC 1.3.1.9, 2.3.1.86
   NADH + H+ + (2E)-Decenoyl-[acp] -> NAD + Decanoyl-ACP  (cytosol)

7. Decanoyl-[acyl-carrier protein]:malonyl-[acyl-carrier-protein], EC 2.3.1.41, 2.3.1.85, 2.3.1.86, 2.3.1.179, 2.3.1.180
   H+ + Decanoyl-ACP + Malonyl-acyl-carrierprotein- -> CO2 + 3-oxododecanoyl-acp + ACP  (cytosol)

8. (3R)-3-Hydroxydodecanoyl-[acyl-carrier-protein]:NADP+ oxidoreductase, EC 1.1.1.100, 2.3.1.85, 2.3.1.86
   NADPH + H+ + 3-oxododecanoyl-acp -> NADP + D-3-Hydroxydodecanoyl-[acp]  (cytosol)

9. (3R)-3-Hydroxybutanoyl-[acyl-carrier-protein] hydro-lyase, EC 2.3.1.85, 2.3.1.86, 4.2.1.58, 4.2.1.60, 4.2.1.61
   D-3-Hydroxydodecanoyl-[acp] <-> H2O + (2E)-Dodecenoyl-[acp]  (cytosol)

10. Dodecanoyl-[acyl-carrier protein]:malonyl-CoA, EC 1.3.1.9, 2.3.1.86
   NADH + H+ + (2E)-Dodecenoyl-[acp] -> NAD + Dodecanoyl-ACP  (cytosol)

11. dodecanoyl-[acyl-carrier-protein]:malonyl-[acyl-carrier-protein], EC 2.3.1.41, 2.3.1.85, 2.3.1.86, 2.3.1.179, 2.3.1.180
   H+ + Dodecanoyl-ACP + Malonyl-acyl-carrierprotein- -> CO2 + 3-oxotetradecanoyl-acp + ACP  (cytosol)

12. (3R)-3-Hydroxytetradecanoyl-[acyl-carrier-protein]:NADP+, EC 1.1.1.100, 2.3.1.85, 2.3.1.86
   NADPH + H+ + 3-oxotetradecanoyl-acp -> NADP + HMA  (cytosol)

13. (3R)-3-Hydroxypalmitoyl-[acyl-carrier-protein] hydro-lyase, EC 2.3.1.85, 2.3.1.86, 4.2.1.61
   HMA <-> H2O + (2E)-Tetradecenoyl-[acp]  (cytosol)

14. Tetradecanoyl-[acyl-carrier protein]:malonyl-CoA, EC 1.3.1.9, 2.3.1.86
   NADH + H+ + (2E)-Tetradecenoyl-[acp] -> NAD + Myristoyl-ACP  (cytosol)

15. Tetradecanoyl-[acyl-carrier protein]:malonyl-[acyl-carrier-protein], EC 2.3.1.41, 2.3.1.85, 2.3.1.86, 2.3.1.179, 2.3.1.180
   H+ + Myristoyl-ACP + Malonyl-acyl-carrierprotein- -> CO2 + 3-oxohexadecanoyl-acp + ACP  (cytosol)

16. (3R)-3-Hydroxypalmitoyl-[acyl-carrier-protein]:NADP+ oxidoreductase, EC 1.1.1.100, 2.3.1.85, 2.3.1.86
   NADPH + H+ + 3-oxohexadecanoyl-acp -> NADP + R-3-hydroxypalmitoyl-acyl-carrierprotein-  (cytosol)

17. (3R)-3-Hydroxypalmitoyl-[acyl-carrier-protein] hydro-lyase, EC 2.3.1.85, 2.3.1.86, 4.2.1.61
   R-3-hydroxypalmitoyl-acyl-carrierprotein- <-> H2O + (2E)-Hexadecenoyl-[acp]  (cytosol)

18. Hexadecanoyl-[acyl-carrier protein]:malonyl-CoA, EC 1.3.1.9, 2.3.1.86
   NADH + H+ + (2E)-Hexadecenoyl-[acp] -> NAD + hexadecanoyl-acp  (cytosol)

19. butyryl-[acyl-carrier protein]:malonyl-[acyl-carrier-protein], EC 2.3.1.41, 2.3.1.85, 2.3.1.86, 2.3.1.179, 2.3.1.180
   H+ + Butyryl-ACP + Malonyl-acyl-carrierprotein- -> CO2 + 3-Oxohexanoyl-[acp] + ACP  (cytosol)

20. (3R)-3-Hydroxyhexanoyl-[acyl-carrier-protein]:NADP+ oxidoreductase, EC 1.1.1.100, 2.3.1.85, 2.3.1.86
   NADPH + H+ + 3-Oxohexanoyl-[acp] -> NADP + D-3-Hydroxyhexanoyl-[acp]  (cytosol)

21. (3R)-3-Hydroxybutanoyl-[acyl-carrier-protein] hydro-lyase, EC 2.3.1.85, 2.3.1.86, 4.2.1.58
   D-3-Hydroxyhexanoyl-[acp] <-> H2O + (2E)-Hexenoyl-[acp]  (cytosol)

22. Hexanoyl-[acyl-carrier protein]:malonyl-CoA, EC 1.3.1.9, 2.3.1.86
   NADH + H+ + (2E)-Hexenoyl-[acp] -> NAD + Hexanoyl-ACP  (cytosol)

23. hexanoyl-[acyl-carrier protein]:malonyl-[acyl-carrier-protein], EC 2.3.1.41, 2.3.1.85, 2.3.1.86, 2.3.1.179, 2.3.1.180
   H+ + Hexanoyl-ACP + Malonyl-acyl-carrierprotein- -> CO2 + 3-oxooctanoyl-acp + ACP  (cytosol)

24. (3R)-3-Hydroxyoctanoyl-[acyl-carrier-protein]:NADP+ oxidoreductase, EC 1.1.1.100, 2.3.1.85, 2.3.1.86
   NADPH + H+ + 3-oxooctanoyl-acp -> NADP + (R)-3-Hydroxyoctanoyl-[acyl-carrier protein]  (cytosol)

25. (3R)-3-Hydroxybutanoyl-[acyl-carrier-protein] hydro-lyase, EC 2.3.1.85, 2.3.1.86, 4.2.1.58, 4.2.1.59, 4.2.1.61
   (R)-3-Hydroxyoctanoyl-[acyl-carrier protein] <-> H2O + (2E)-Octenoyl-[acp]  (cytosol)

26. Octanoyl-[acyl-carrier protein]:malonyl-CoA, EC 1.3.1.9, 2.3.1.86
   NADH + H+ + (2E)-Octenoyl-[acp] -> NAD + Octanoyl-ACP  (cytosol)

27. Acyl-[acyl-carrier-protein]:malonyl-[acyl-carrier-protein], EC 2.3.1.41, 2.3.1.85, 2.3.1.86, 2.3.1.179, 2.3.1.180
   H+ + Malonyl-acyl-carrierprotein- + Acetyl-ACP -> CO2 + Acetoacetyl-ACP + ACP  (cytosol)

28. (3R)-3-Hydroxybutanoyl-[acyl-carrier protein]:NADP+ oxidoreductase, EC 1.1.1.100, 2.3.1.85, 2.3.1.86
   NADP + (R)-3-Hydroxybutanoyl-[acyl-carrier protein] <-> NADPH + H+ + Acetoacetyl-ACP  (cytosol)

29. (3R)-3-Hydroxybutanoyl-[acyl-carrier-protein] hydro-lyase, EC 4.2.1.58
   (R)-3-Hydroxybutanoyl-[acyl-carrier protein] <-> H2O + But-2-enoyl-[acyl-carrier protein]  (cytosol)

30. Butyryl-[acyl-carrier protein]:malonyl-CoA, EC 1.3.1.9, 2.3.1.86
   NADH + H+ + But-2-enoyl-[acyl-carrier protein] -> NAD + Butyryl-ACP  (cytosol)

31. 3oxoacyl-acp reductase (c18:0), EC 1.1.1.100
   NADPH + H+ + 3-Oxostearoyl-[acp] -> NADP + 3-Hydroxystearoyl-[acp]  (cytosol)

32. 3hydroxyacyl-acp dehydratase (c18:0), EC 4.2.1.-
   H2O + (2E)-Octadecenoyl-[acp] -> 3-Hydroxystearoyl-[acp]  (cytosol)

33. rxn07579, EC 1.3.1.-
   NADH + H+ + (2E)-Octadecenoyl-[acp] -> NAD + Stearoyl-[acyl-carrier protein]  (cytosol)

Subsystem: Fatty acid biosynthesis